One subsystem of AGORA 1.03 Eubacterium siraeum 70/3, a genome-scale metabolic model of Eubacterium siraeum 70/3: 3 reactions and 2 genes.

- Guanine + 5-Phospho-alpha-D-ribose 1-diphosphate -> GMP + Diphosphate in the cytosol. Guanine Phosphoribosyltransferase (EC 2.4.2.22, 2.4.2.7, 2.4.2.8), encoded by 657319.3.peg.859.
- Hypoxanthine + 5-Phospho-alpha-D-ribose 1-diphosphate -> IMP + Diphosphate in the cytosol. Hypoxanthine Phosphoribosyltransferase (Hypoxanthine) (EC 2.4.2.8), encoded by 657319.3.peg.859.
- 5-Phospho-alpha-D-ribose 1-diphosphate + uracil -> Diphosphate + UMP in the cytosol. uracil phosphoribosyltransferase (EC 2.4.2.9), encoded by 657319.3.peg.671.

Genes: 657319.3.peg.859, 657319.3.peg.671

Subsystem: Nucleotide salvage pathway